Folate Metabolism in Prevotella dentalis DSM 3688
Subsystem of EMBL GEMs Prevotella dentalis DSM 3688, a genome-scale metabolic model of Prevotella dentalis DSM 3688. It holds 13 reactions and 14 genes.
The model file names no subsystems; reactions are grouped by the subsystem or pathway that their identifiers have in BiGG, VMH, KEGG or MetaCyc, so a group may be only a fragment of its pathway.

reaction | equation | compartment | EC | gene rule | PMID
Glycolaldehyde dehydrogenase | Glycolaldehyde + H2O + NAD+ → Glycolate + 2 H+ + NADH | cytosol | 1.2.1.21 | - | -
2-amino-4-hydroxy-6-hydroxymethyldihydropteridine diphosphokinase | ATP + 2 Amino 4 hydroxy 6 hydroxymethyl 7 8 dihydropteridine → AMP + H+ + 2 Amino 4 hydroxy 6 hydroxymethyl 7 8 dihydropteridine diphosphate | cytosol | - | WP_005846026.1 | -
Dihydropteroate synthase | 4-Aminobenzoate + 2 Amino 4 hydroxy 6 hydroxymethyl 7 8 dihydropteridine diphosphate → Dihydropteroate + Diphosphate | cytosol | 2.5.1.15 | WP_005845775.1 | -
Dihydrofolate reductase | 7,8-Dihydrofolate + NADP+ ⇌ NADPH + Folate | cytosol | - | WP_005846210.1 | -
Folate reductase | NADPH + Folate → 7,8-Dihydrofolate + NADP+ | cytosol | 1.5.1.3 | WP_005846210.1 | -
5 formethyltetrahydrofolate cyclo ligase | 5-Formyltetrahydrofolate + ATP → ADP + 5,10-Methenyltetrahydrofolate + Phosphate | cytosol | 6.3.3.2 | WP_005847562.1 | -
Methenyltetrahydrofolate cyclohydrolase | H2O + 5,10-Methenyltetrahydrofolate ⇌ 10-Formyltetrahydrofolate + H+ | cytosol | 3.5.4.9 | WP_005844389.1 or WP_005844630.1 | -
Formyltetrahydrofolate deformylase | 10-Formyltetrahydrofolate + H2O → Formate + H+ + 5,6,7,8-Tetrahydrofolate | cytosol | 3.5.1.10 | WP_015298418.1 | -
Formate-tetrahydrofolate ligase | ATP + Formate + 5,6,7,8-Tetrahydrofolate → 10-Formyltetrahydrofolate + ADP + Phosphate | cytosol | 6.3.4.3 | WP_005844389.1 or WP_005844630.1 | -
Glycine Cleavage System | Glycine + NAD+ + 5,6,7,8-Tetrahydrofolate → CO2 + 5,10-Methylenetetrahydrofolate + NADH + Ammonium | cytosol | 2.1.2.10 | WP_005846878.1 and WP_005846880.1 and WP_005846882.1 and WP_005846884.1 and WP_005846886.1 | -
Methylenetetrahydrofolate dehydrogenase (NADP) | 5,10-Methylenetetrahydrofolate + NADP+ ⇌ 5,10-Methenyltetrahydrofolate + NADPH | cytosol | 1.5.1.5 | WP_005844389.1 | -
Tetrahydrofolate aminomethyltransferase | H2O + 5,10-Methenyltetrahydrofolate → 5-Formyltetrahydrofolate + H+ | cytosol | 2.1.2.10 | WP_027952772.1 | -
Methylenetetrahydrofolate dehydrogenase  NAD | 5,10-Methylenetetrahydrofolate + NAD+ → 5,10-Methenyltetrahydrofolate + NADH | cytosol | 1.5.1.15 | WP_005844328.1 | -